One subsystem of AGORA 1.03 Mogibacterium timidum ATCC 33093, a genome-scale metabolic model of Mogibacterium timidum ATCC 33093: 151 reactions and 16 genes.

1. 14-methyl-hexa-decanoyl-ACP[acyl-carrier-protein] transferase
   14-methyl-hexa-decanoyl-ACP + CoA ⇌ acyl carrier protein + fa12coa,Anteiso-C17:0 CoA Anteisoheptadecanoyl-CoA  (cytosol)
   Genes: unknown gene

2. 2-methylbutanoyl-CoA[acyl-carrier-protein] transferase
   2-methylbutanoyl-CoA(4-) + acyl carrier protein ⇌ 2-methylbutanoyl-ACP,2-methylbutyryl-ACP + CoA  (cytosol)
   Genes: unknown gene

3. 15-methyl-hexa-decanoyl-ACP[acyl-carrier-protein] transferase
   15-methyl-hexa-decanoyl-ACP + CoA ⇌ acyl carrier protein + fa11coa, Iso-C17:0 CoA Isoheptadecanoyl-CoA  (cytosol)
   Genes: unknown gene

4. 3-methylbutanoyl-CoA[acyl-carrier-protein] transferase
   acyl carrier protein + Isovaleryl-CoA ⇌ 3-methylbutanoyl-ACP,isovaleryl-ACP + CoA  (cytosol)
   Genes: unknown gene

5. hexadecanoyl-ACP[acyl-carrier-protein] transferase
   CoA + Palmitoyl-ACP (n-C16:0ACP) ⇌ acyl carrier protein + Palmitoyl-CoA (n-C16:0CoA)  (cytosol)

6. stearyl-ACP[acyl-carrier-protein] transferase
   CoA + Octadecanoyl-ACP (n-C18:0ACP) ⇌ acyl carrier protein + Stearoyl-CoA (n-C18:0CoA)  (cytosol)

7. tetradecanoyl-ACP[acyl-carrier-protein] transferase
   CoA + Myristoyl-ACP (n-C14:0ACP) ⇌ acyl carrier protein + Tetradecanoyl-CoA (n-C14:0CoA)  (cytosol)

8. myristoyl-1-acylglycerol-3-phosphate O-acyltransferase
   1-tetradecanoyl-sn-glycerol 3-phosphate + Tetradecanoyl-CoA (n-C14:0CoA) → CoA + 1,2-ditetradecanoyl-sn-glycerol 3-phosphate  (cytosol)
   Genes: g.212219.CDS.312

9. CDP-diacylglycerol synthetase (n-C14:0), EC 2.7.7.41
   CTP + H+ + 1,2-ditetradecanoyl-sn-glycerol 3-phosphate → CDP-1,2-ditetradecanoylglycerol + Diphosphate  (cytosol)
   Genes: g.212219.CDS.1397

10. Phosphatidylglycerol synthase (n-C14:0)
   CDP-1,2-ditetradecanoylglycerol + Glycerol 3-phosphate → CMP + H+ + Phosphatidylglycerophosphate (ditetradecanoyl, n-C14:0)  (cytosol)
   Genes: g.212219.CDS.1548

11. Phosphatidylserine syntase (n-C14:0)
   CDP-1,2-ditetradecanoylglycerol + L-serine → CMP + H+ + phosphatidylserine (ditetradecanoyl, n-C14:0)  (cytosol)

12. Phosphatidylserine decarboxylase (n-C14:0)
   H+ + phosphatidylserine (ditetradecanoyl, n-C14:0) → CO2 + phosphatidylethanolamine (ditetradecanoyl, n-C14:0)  (cytosol)

13. stearoyl-1-acylglycerol-3-phosphate O-acyltransferase
   1-octadecanoyl-sn-glycerol 3-phosphate + Stearoyl-CoA (n-C18:0CoA) → CoA + 1,2-dioctadecanoyl-sn-glycerol 3-phosphate  (cytosol)
   Genes: g.212219.CDS.312

14. CDP-diacylglycerol synthetase (n-C18:0), EC 2.7.7.41
   CTP + H+ + 1,2-dioctadecanoyl-sn-glycerol 3-phosphate → CDP-1,2-dioctadecanoylglycerol + Diphosphate  (cytosol)
   Genes: g.212219.CDS.1397

15. Phosphatidylglycerol synthase (n-C18:0), EC 2.7.8.5
   CDP-1,2-dioctadecanoylglycerol + Glycerol 3-phosphate → CMP + H+ + Phosphatidylglycerophosphate (dioctadecanoyl, n-C18:0)  (cytosol)
   Genes: g.212219.CDS.1548

16. phosphatidylglycerol phosphate phosphatase (n-C18:0), EC 3.1.3.27
   H2O + Phosphatidylglycerophosphate (dioctadecanoyl, n-C18:0) → Phosphatidylglycerol (dioctadecanoyl, n-C18:0) + phosphate  (cytosol)

17. stearoyl-cardiolipin synthase
   2 Phosphatidylglycerol (dioctadecanoyl, n-C18:0) ⇌ cardiolipin (tetraoctadecanoyl, n-C18:0) + Glycerol  (cytosol)
   Genes: g.212219.CDS.100

18. myristoyl-cardiolipin synthase
   2 Phosphatidylglycerol (ditetradecanoyl, n-C14:0) ⇌ cardiolipin (tetratetradecanoyl, n-C14:0) + Glycerol  (cytosol)
   Genes: g.212219.CDS.100

19. palmitoyl-cardiolipin synthase
   2 Phosphatidylglycerol (dihexadecanoyl, n-C16:0) ⇌ cardiolipin (tetrahexadecanoyl, n-C16:0) + Glycerol  (cytosol)
   Genes: g.212219.CDS.100

20. anteisopentadecanoyl-cardiolipin synthase
   2 Phosphatidylglycerol (12-methyl-tetradecanoyl, anteiso-C15) ⇌ cardiolipin (12-methyl-tetradecanoyl, anteiso-C15) + Glycerol  (cytosol)
   Genes: g.212219.CDS.100

21. anteisoheptadecanoyl-cardiolipin synthase
   2 Phosphatidylglycerol (14-methyl-hexadecanoyl, anteiso-C17) ⇌ cardiolipin (14-methyl-hexadecanoyl, anteiso-C17) + Glycerol  (cytosol)
   Genes: g.212219.CDS.100

22. isotetradecanoyl-cardiolipin synthase
   2 Phosphatidylglycerol (12-methyltridecanoyl, iso-C14) ⇌ cardiolipin (12-methyl-tridecanoyl, iso-C14) + Glycerol  (cytosol)
   Genes: g.212219.CDS.100

23. isopentadecanoyl-cardiolipin synthase
   2 Phosphatidylglycerol (13-methyltetradecanoyl, iso-C15) ⇌ cardiolipin (13-methyl-tetradecanoyl, iso-C15) + Glycerol  (cytosol)
   Genes: g.212219.CDS.100

24. isohexadecanoyl-cardiolipin synthase
   2 Phosphatidylglycerol (14-methylpentadecanoyl, iso-C16) ⇌ cardiolipin (14-methyl-pentadecanoyl, iso-C16) + Glycerol  (cytosol)
   Genes: g.212219.CDS.100

25. isoheptadecanoyl-cardiolipin synthase
   2 Phosphatidylglycerol (15-methyl-hexadecanoyl, iso-C17) ⇌ cardiolipin (15-methyl-hexadecanoyl, iso-C17) + Glycerol  (cytosol)
   Genes: g.212219.CDS.100

26. Glycerol Kinase, EC 2.7.1.30
   ATP + Glycerol → ADP + Glycerol 3-phosphate + H+  (cytosol)
   Genes: g.212219.CDS.1607

27. glycerol-3-phosphate acyltransferase (C12:0), EC 2.3.1.15
   Dodecanoyl-ACP (n-C12:0ACP) + Glycerol 3-phosphate → 1-acyl-sn-glycerol 3-phosphate(2-) + acyl carrier protein  (cytosol)
   Genes: unknown gene and g.212219.CDS.1236

28. 1-tetradecanoyl-sn-glycerol 3-phosphate O-acyltransferase (n-C12:0), EC 2.3.1.51
   1-acyl-sn-glycerol 3-phosphate(2-) + Dodecanoyl-ACP (n-C12:0ACP) → acyl carrier protein + 1,2-didodecanoyl-sn-glycerol 3-phosphate  (cytosol)
   Genes: g.212219.CDS.312

29. CDP-diacylglycerol synthetase (n-C12:0), EC 2.7.7.41
   CTP + H+ + 1,2-didodecanoyl-sn-glycerol 3-phosphate → CDP-1,2-didodecanoylglycerol + Diphosphate  (cytosol)
   Genes: g.212219.CDS.1397

30. Phosphatidylglycerol synthase (n-C12:0), EC 2.7.8.5
   CDP-1,2-didodecanoylglycerol + Glycerol 3-phosphate → CMP + H+ + Phosphatidylglycerophosphate (didodecanoyl, n-C12:0)  (cytosol)
   Genes: g.212219.CDS.1548

31. Phosphatidylserine syntase (n-C12:0), EC 2.7.8.8
   CDP-1,2-didodecanoylglycerol + L-serine → CMP + H+ + phosphatidylserine (didodecanoyl, n-C12:0)  (cytosol)

32. Phosphatidylserine decarboxylase (n-C12:0), EC 4.1.1.65
   H+ + phosphatidylserine (didodecanoyl, n-C12:0) → CO2 + phosphatidylethanolamine (didodecanoyl, n-C12:0)  (cytosol)

33. Lysophospholipase L1 (2-acylglycerophosphotidate, n-C12:0)
   1-acyl-sn-glycerol 3-phosphate(2-) + H2O → laurate + Glycerol 3-phosphate + H+  (cytosol)
   Genes: (g.212219.CDS.1523 or g.212219.CDS.1064) or g.212219.CDS.335

34. glycerol-3-phosphate acyltransferase (C14:0), EC 2.3.1.15
   Glycerol 3-phosphate + Myristoyl-ACP (n-C14:0ACP) → 1-tetradecanoyl-sn-glycerol 3-phosphate + acyl carrier protein  (cytosol)
   Genes: g.212219.CDS.1236 and unknown gene

35. 1-tetradecanoyl-sn-glycerol 3-phosphate O-acyltransferase (n-C14:0), EC 2.3.1.51
   1-tetradecanoyl-sn-glycerol 3-phosphate + Myristoyl-ACP (n-C14:0ACP) → acyl carrier protein + 1,2-ditetradecanoyl-sn-glycerol 3-phosphate  (cytosol)
   Genes: g.212219.CDS.312

36. Lysophospholipase L1 (2-acylglycerophosphotidate, n-C14:0)
   1-tetradecanoyl-sn-glycerol 3-phosphate + H2O → Glycerol 3-phosphate + H+ + tetradecanoate (n-C14:0)  (cytosol)
   Genes: (g.212219.CDS.1523 or g.212219.CDS.1064) or g.212219.CDS.335

37. glycerol-3-phosphate acyltransferase (C14:1), EC 2.3.1.15
   Glycerol 3-phosphate + cis-tetradec-7-enoyl-[acyl-carrier protein] (n-C14:1) → 1-tetradec-7-enoyl-sn-glycerol 3-phosphate + acyl carrier protein  (cytosol)
   Genes: unknown gene and g.212219.CDS.1236

38. 1-tetradec-7-enoyl-sn-glycerol 3-phosphate O-acyltransferase (n-C14:1), EC 2.3.1.51
   1-tetradec-7-enoyl-sn-glycerol 3-phosphate + cis-tetradec-7-enoyl-[acyl-carrier protein] (n-C14:1) → acyl carrier protein + 1,2-ditetradec-7-enoyl-sn-glycerol 3-phosphate  (cytosol)
   Genes: g.212219.CDS.312

39. CDP-diacylglycerol synthetase (n-C14:1), EC 2.7.7.41
   CTP + H+ + 1,2-ditetradec-7-enoyl-sn-glycerol 3-phosphate → CDP-1,2-ditetradec-7-enoylglycerol + Diphosphate  (cytosol)
   Genes: g.212219.CDS.1397

40. Phosphatidylglycerol synthase (n-C14:1)
   CDP-1,2-ditetradec-7-enoylglycerol + Glycerol 3-phosphate → CMP + H+ + Phosphatidylglycerophosphate (ditetradec-7-enoyl, n-C14:1)  (cytosol)
   Genes: g.212219.CDS.1548

41. Lysophospholipase L1 (2-acylglycerophosphotidate, n-C14:1)
   1-tetradec-7-enoyl-sn-glycerol 3-phosphate + H2O → Glycerol 3-phosphate + H+ + tetradecenoate (n-C14:1)  (cytosol)
   Genes: (g.212219.CDS.1523 or g.212219.CDS.1064) or g.212219.CDS.335

42. glycerol-3-phosphate acyltransferase (C16:0), EC 2.3.1.15
   Glycerol 3-phosphate + Palmitoyl-ACP (n-C16:0ACP) → 1-hexadecanoyl-sn-glycerol 3-phosphate + acyl carrier protein  (cytosol)
   Genes: unknown gene and g.212219.CDS.1236

43. palmitoyl-1-acylglycerol-3-phosphate O-acyltransferase
   1-hexadecanoyl-sn-glycerol 3-phosphate + Palmitoyl-CoA (n-C16:0CoA) → CoA + 1,2-dihexadecanoyl-sn-glycerol 3-phosphate  (cytosol)
   Genes: g.212219.CDS.312

44. CDP-diacylglycerol synthetase (n-C16:0), EC 2.7.7.41
   CTP + H+ + 1,2-dihexadecanoyl-sn-glycerol 3-phosphate → CDP-1,2-dihexadecanoylglycerol + Diphosphate  (cytosol)
   Genes: g.212219.CDS.1397

45. Phosphatidylglycerol synthase (n-C16:0), EC 2.7.8.5
   CDP-1,2-dihexadecanoylglycerol + Glycerol 3-phosphate → CMP + H+ + Phosphatidylglycerophosphate (dihexadecanoyl, n-C16:0)  (cytosol)
   Genes: g.212219.CDS.1548

46. Phosphatidylserine syntase (n-C16:0), EC 2.7.8.8
   CDP-1,2-dihexadecanoylglycerol + L-serine → CMP + H+ + phosphatidylserine (dihexadecanoyl, n-C16:0)  (cytosol)

47. Phosphatidylserine decarboxylase (n-C16:0), EC 4.1.1.65
   H+ + phosphatidylserine (dihexadecanoyl, n-C16:0) → CO2 + phosphatidylethanolamine (dihexadecanoyl, n-C16:0)  (cytosol)

48. 1-hexadecanoyl-sn-glycerol 3-phosphate O-acyltransferase (n-C16:0), EC 2.3.1.51
   1-hexadecanoyl-sn-glycerol 3-phosphate + Palmitoyl-ACP (n-C16:0ACP) → acyl carrier protein + 1,2-dihexadecanoyl-sn-glycerol 3-phosphate  (cytosol)
   Genes: g.212219.CDS.312

49. Lysophospholipase L1 (2-acylglycerophosphotidate, n-C16:0)
   1-hexadecanoyl-sn-glycerol 3-phosphate + H2O → Glycerol 3-phosphate + H+ + Hexadecanoate (n-C16:0)  (cytosol)
   Genes: (g.212219.CDS.1064 or g.212219.CDS.1523) or g.212219.CDS.335

50. glycerol-3-phosphate acyltransferase (C16:1), EC 2.3.1.15
   Glycerol 3-phosphate + cis-hexadec-9-enoyl-[acyl-carrier protein] (n-C16:1) → 1-hexadec-9-enoyl-sn-glycerol 3-phosphate + acyl carrier protein  (cytosol)
   Genes: unknown gene and g.212219.CDS.1236

51. 1-hexadec-7-enoyl-sn-glycerol 3-phosphate O-acyltransferase (n-C16:1), EC 2.3.1.51
   1-hexadec-9-enoyl-sn-glycerol 3-phosphate + cis-hexadec-9-enoyl-[acyl-carrier protein] (n-C16:1) → acyl carrier protein + 1,2-dihexadec-9-enoyl-sn-glycerol 3-phosphate  (cytosol)
   Genes: g.212219.CDS.312

52. CDP-diacylglycerol synthetase (n-C16:1), EC 2.7.7.41
   CTP + H+ + 1,2-dihexadec-9-enoyl-sn-glycerol 3-phosphate → CDP-1,2-dihexadec-9-enoylglycerol + Diphosphate  (cytosol)
   Genes: g.212219.CDS.1397

53. Phosphatidylglycerol synthase (n-C16:1), EC 2.7.8.5
   CDP-1,2-dihexadec-9-enoylglycerol + Glycerol 3-phosphate → CMP + H+ + Phosphatidylglycerophosphate (dihexadec-9-enoyl, n-C16:1)  (cytosol)
   Genes: g.212219.CDS.1548

54. Lysophospholipase L1 (2-acylglycerophosphotidate, n-C16:1)
   1-hexadec-9-enoyl-sn-glycerol 3-phosphate + H2O → Glycerol 3-phosphate + H+ + Hexadecenoate (n-C16:1)  (cytosol)
   Genes: (g.212219.CDS.1523 or g.212219.CDS.1064) or g.212219.CDS.335

55. glycerol-3-phosphate acyltransferase (C18:0), EC 2.3.1.15
   Glycerol 3-phosphate + Octadecanoyl-ACP (n-C18:0ACP) → 1-octadecanoyl-sn-glycerol 3-phosphate + acyl carrier protein  (cytosol)
   Genes: g.212219.CDS.1236 and unknown gene

56. 1-octadecanoyl-sn-glycerol 3-phosphate O-acyltransferase (n-C18:0), EC 2.3.1.51
   1-octadecanoyl-sn-glycerol 3-phosphate + Octadecanoyl-ACP (n-C18:0ACP) → acyl carrier protein + 1,2-dioctadecanoyl-sn-glycerol 3-phosphate  (cytosol)
   Genes: g.212219.CDS.312

57. Phosphatidate phosphatase (n-C18:0)
   H2O + 1,2-dioctadecanoyl-sn-glycerol 3-phosphate → 1,2-Diacyl-sn-glycerol (dioctadecanoyl, n-C18:0) + phosphate  (cytosol)

58. diacylglycerol kinase (n-C18:0)
   1,2-Diacyl-sn-glycerol (dioctadecanoyl, n-C18:0) + ATP → ADP + H+ + 1,2-dioctadecanoyl-sn-glycerol 3-phosphate  (cytosol)
   Genes: unknown gene

59. Lysophospholipase L1 (2-acylglycerophosphotidate, n-C18:0)
   1-octadecanoyl-sn-glycerol 3-phosphate + H2O → Glycerol 3-phosphate + H+ + octadecanoate (n-C18:0)  (cytosol)
   Genes: (g.212219.CDS.1064 or g.212219.CDS.1523) or g.212219.CDS.335

60. glycerol-3-phosphate acyltransferase (C18:1), EC 2.3.1.15
   Glycerol 3-phosphate + cis-octadec-11-enoyl-[acyl-carrier protein] (n-C18:1) → 1-octadec-11-enoyl-sn-glycerol 3-phosphate + acyl carrier protein  (cytosol)
   Genes: g.212219.CDS.1236 and unknown gene

61. 1-octadec-7-enoyl-sn-glycerol 3-phosphate O-acyltransferase (n-C18:1), EC 2.3.1.51
   1-octadec-11-enoyl-sn-glycerol 3-phosphate + cis-octadec-11-enoyl-[acyl-carrier protein] (n-C18:1) → acyl carrier protein + 1,2-dioctadec-11-enoyl-sn-glycerol 3-phosphate  (cytosol)
   Genes: g.212219.CDS.312

62. CDP-diacylglycerol synthetase (n-C18:1), EC 2.7.7.41
   CTP + H+ + 1,2-dioctadec-11-enoyl-sn-glycerol 3-phosphate → CDP-1,2-dioctadec-11-enoylglycerol + Diphosphate  (cytosol)
   Genes: g.212219.CDS.1397

63. Phosphatidylglycerol synthase (n-C18:1), EC 2.7.8.5
   CDP-1,2-dioctadec-11-enoylglycerol + Glycerol 3-phosphate → CMP + H+ + Phosphatidylglycerophosphate (dioctadec-11-enoyl, n-C18:1)  (cytosol)
   Genes: g.212219.CDS.1548

64. Phosphatidylserine syntase (n-C18:1), EC 2.7.8.8
   CDP-1,2-dioctadec-11-enoylglycerol + L-serine → CMP + H+ + phosphatidylserine (dioctadec-11-enoyl, n-C18:1)  (cytosol)

65. Phosphatidylserine decarboxylase (n-C18:1), EC 4.1.1.65
   H+ + phosphatidylserine (dioctadec-11-enoyl, n-C18:1) → CO2 + phosphatidylethanolamine (dioctadec-11-enoyl, n-C18:1)  (cytosol)

66. Lysophospholipase L1 (2-acylglycerophosphotidate, n-C18:1)
   1-octadec-11-enoyl-sn-glycerol 3-phosphate + H2O → Glycerol 3-phosphate + H+ + octadecenoate (n-C18:1)  (cytosol)
   Genes: (g.212219.CDS.1523 or g.212219.CDS.1064) or g.212219.CDS.335

67. anteisopentadecanoyl-glycerol-3-phosphate O-acyltransferase
   fa4coa,Anteiso-C15:0 CoA Anteisopentadecanoyl-CoA + Glycerol 3-phosphate + H+ → 1-anteisopentadecanoyl-sn-glycerol 3-phosphate (12-methyl-tetradecanoyl, anteiso-C15) + CoA  (cytosol)
   Genes: unknown gene and g.212219.CDS.1236

68. anteisopentadecanoyl-1-acylglycerol-3-phosphate O-acyltransferase
   1-anteisopentadecanoyl-sn-glycerol 3-phosphate (12-methyl-tetradecanoyl, anteiso-C15) + fa4coa,Anteiso-C15:0 CoA Anteisopentadecanoyl-CoA → CoA + H+ + 1,2-dianteisopentadecanoyl-sn-glycerol 3-phosphate (12-methyl-tetradecanoyl, anteiso-C15)  (cytosol)
   Genes: g.212219.CDS.312

69. anteisopentadecanoyl-phosphatidate cytidylyltransferase
   CTP + H+ + 1,2-dianteisopentadecanoyl-sn-glycerol 3-phosphate (12-methyl-tetradecanoyl, anteiso-C15) → CDP-1,2-dianteisopentadecanoylglycerol (12-methyl-tetradecanoyl, anteiso-C15) + Diphosphate  (cytosol)
   Genes: g.212219.CDS.1397

70. anteisopentadecanoyl-CDPdiacylglycerolsn-glycerol-3-phosphate 3-phosphatidyltransferase
   CDP-1,2-dianteisopentadecanoylglycerol (12-methyl-tetradecanoyl, anteiso-C15) + Glycerol 3-phosphate → CMP + H+ + Phosphatidylglycerophosphate (12-methyl-tetradecanoyl, anteiso-C15)  (cytosol)
   Genes: g.212219.CDS.1548

71. anteisoheptadecanoyl-glycerol-3-phosphate O-acyltransferase
   fa12coa,Anteiso-C17:0 CoA Anteisoheptadecanoyl-CoA + Glycerol 3-phosphate → 1-anteisoheptadecanoyl-sn-glycerol 3-phosphate (14-methyl-hexadecanoyl, anteiso-C17) + CoA  (cytosol)
   Genes: g.212219.CDS.1236 and unknown gene

72. anteisoheptadecanoyl-1-acylglycerol-3-phosphate O-acyltransferase
   1-anteisoheptadecanoyl-sn-glycerol 3-phosphate (14-methyl-hexadecanoyl, anteiso-C17) + fa12coa,Anteiso-C17:0 CoA Anteisoheptadecanoyl-CoA → CoA + 1,2-dianteisoheptadecanoyl-sn-glycerol 3-phosphate (14-methyl-hexadecanoyl, anteiso-C17)  (cytosol)
   Genes: g.212219.CDS.312

73. anteisoheptadecanoyl-phosphatidate cytidylyltransferase
   CTP + H+ + 1,2-dianteisoheptadecanoyl-sn-glycerol 3-phosphate (14-methyl-hexadecanoyl, anteiso-C17) → CDP-1,2-dianteisoheptadecanoylglycerol (14-methyl-hexadecanoyl, anteiso-C17) + Diphosphate  (cytosol)
   Genes: g.212219.CDS.1397

74. anteisoheptadecanoyl-CDPdiacylglycerolsn-glycerol-3-phosphate 3-phosphatidyltransferase
   CDP-1,2-dianteisoheptadecanoylglycerol (14-methyl-hexadecanoyl, anteiso-C17) + Glycerol 3-phosphate → CMP + H+ + Phosphatidylglycerophosphate (14-methyl-hexadecanoyl, anteiso-C17)  (cytosol)
   Genes: g.212219.CDS.1548

75. anteisoheptadecanoyl-Phosphatidylglycerophosphate phosphohydrolase
   H2O + Phosphatidylglycerophosphate (14-methyl-hexadecanoyl, anteiso-C17) → Phosphatidylglycerol (14-methyl-hexadecanoyl, anteiso-C17) + phosphate  (cytosol)
   Genes: unknown gene

76. anteisoheptadecanoyl-CDPdiacylglycerol-serine O-phosphatidyltransferase
   CDP-1,2-dianteisoheptadecanoylglycerol (14-methyl-hexadecanoyl, anteiso-C17) + L-serine → CMP + H+ + Phosphatidylserine (14-methyl-hexadecanoyl, anteiso-C17)  (cytosol)
   Genes: unknown gene

77. anteisoheptadecanoyl-phosphatidylserine decarboxylase
   H+ + Phosphatidylserine (14-methyl-hexadecanoyl, anteiso-C17) → CO2 + Phosphatidylethanolamine (14-methyl-hexadecanoyl, anteiso-C17)  (cytosol)
   Genes: unknown gene

78. anteisoheptadecanoyl-phosphatidic acid phosphatase
   H2O + 1,2-dianteisoheptadecanoyl-sn-glycerol 3-phosphate (14-methyl-hexadecanoyl, anteiso-C17) → 1,2-Dianteisoheptadecanoyl-sn-glycerol + phosphate  (cytosol)

79. anteisoheptadecanoyl-UDP-glucosyltransferase (monoglucosyl)
   1,2-Dianteisoheptadecanoyl-sn-glycerol + UDPglucose ⇌ H+ + Monoglucosyl-1,2 dianteisoheptadecanoylglycerol + UDP  (cytosol)
   Genes: unknown gene

80. anteisoheptadecanoyl-UDP-glucosyltransferase (diglucosyl)
   Monoglucosyl-1,2 dianteisoheptadecanoylglycerol + UDPglucose ⇌ Diglucosyl-1,2 dianteisoheptadecanoylglycerol + H+ + UDP  (cytosol)
   Genes: unknown gene

81. anteisoheptadecanoyl-Diacylglycerol kinase
   1,2-Dianteisoheptadecanoyl-sn-glycerol + ATP → ADP + H+ + 1,2-dianteisoheptadecanoyl-sn-glycerol 3-phosphate (14-methyl-hexadecanoyl, anteiso-C17)  (cytosol)
   Genes: unknown gene

82. isotetradecanoyl-glycerol-3-phosphate O-acyltransferase
   Glycerol 3-phosphate + H+ + fa1coa,Iso-C14:0 CoA Isotetradecanoyl-CoA → 1-isotetradecanoyl-sn-glycerol 3-phosphate (12-methyl-tridecanoyl, iso-C14) + CoA  (cytosol)
   Genes: g.212219.CDS.1236 and unknown gene

83. isotetradecanoyl-1-acylglycerol-3-phosphate O-acyltransferase
   1-isotetradecanoyl-sn-glycerol 3-phosphate (12-methyl-tridecanoyl, iso-C14) + fa1coa,Iso-C14:0 CoA Isotetradecanoyl-CoA → CoA + H+ + 1,2-diisotetradecanoyl-sn-glycerol 3-phosphate (12-methyl-tridecanoyl, iso-C14)  (cytosol)
   Genes: g.212219.CDS.312

84. isotetradecanoyl-phosphatidate cytidylyltransferase
   CTP + H+ + 1,2-diisotetradecanoyl-sn-glycerol 3-phosphate (12-methyl-tridecanoyl, iso-C14) → CDP-1,2-diisotetradecanoylglycerol (12-methyl-tridecanoyl, iso-C14) + Diphosphate  (cytosol)
   Genes: g.212219.CDS.1397

85. isotetradecanoyl-CDPdiacylglycerolsn-glycerol-3-phosphate 3-phosphatidyltransferase
   CDP-1,2-diisotetradecanoylglycerol (12-methyl-tridecanoyl, iso-C14) + Glycerol 3-phosphate → CMP + H+ + Phosphatidylglycerophosphate (12-methyltridecanoyl, iso-C14)  (cytosol)
   Genes: g.212219.CDS.1548

86. isopentadecanoyl-glycerol-3-phosphate O-acyltransferase
   Glycerol 3-phosphate + H+ + fa3coa,Iso-C15:0 CoA Isopentadecanoyl-CoA → 1-isopentadecanoyl-sn-glycerol 3-phosphate (13-methyl-tetradecanoyl, iso-C15) + CoA  (cytosol)
   Genes: unknown gene and g.212219.CDS.1236

87. isopentadecanoyl-1-acylglycerol-3-phosphate O-acyltransferase
   1-isopentadecanoyl-sn-glycerol 3-phosphate (13-methyl-tetradecanoyl, iso-C15) + fa3coa,Iso-C15:0 CoA Isopentadecanoyl-CoA → CoA + H+ + 1,2-diisopentadecanoyl-sn-glycerol 3-phosphate (13-methyl-tetradecanoyl, iso-C15)  (cytosol)
   Genes: g.212219.CDS.312

88. isopentadecanoyl-phosphatidate cytidylyltransferase
   CTP + H+ + 1,2-diisopentadecanoyl-sn-glycerol 3-phosphate (13-methyl-tetradecanoyl, iso-C15) → CDP-1,2-diisopentadecanoylglycerol (13-methyl-tetradecanoyl, iso-C15) + Diphosphate  (cytosol)
   Genes: g.212219.CDS.1397

89. isopentadecanoyl-CDPdiacylglycerolsn-glycerol-3-phosphate 3-phosphatidyltransferase
   CDP-1,2-diisopentadecanoylglycerol (13-methyl-tetradecanoyl, iso-C15) + Glycerol 3-phosphate → CMP + H+ + Phosphatidylglycerophosphate (13-methyltetradecanoyl, iso-C15)  (cytosol)
   Genes: g.212219.CDS.1548

90. isohexadecanoyl-glycerol-3-phosphate O-acyltransferase
   Glycerol 3-phosphate + H+ + fa6coa,Iso-C16:0 CoA Isohexadecanoyl-CoA → 1-isohexadecanoyl-sn-glycerol 3-phosphate (14-methyl-pentadecanoyl, iso-C16) + CoA  (cytosol)
   Genes: unknown gene and g.212219.CDS.1236

91. isohexadecanoyl-1-acylglycerol-3-phosphate O-acyltransferase
   1-isohexadecanoyl-sn-glycerol 3-phosphate (14-methyl-pentadecanoyl, iso-C16) + fa6coa,Iso-C16:0 CoA Isohexadecanoyl-CoA → CoA + H+ + 1,2-diisohexadecanoyl-sn-glycerol 3-phosphate (14-methyl-pentadecanoyl, iso-C16)  (cytosol)
   Genes: g.212219.CDS.312

92. isohexadecanoyl-phosphatidate cytidylyltransferase
   CTP + H+ + 1,2-diisohexadecanoyl-sn-glycerol 3-phosphate (14-methyl-pentadecanoyl, iso-C16) → CDP-1,2-diisohexadecanoylglycerol (14-methyl-pentadecanoyl, iso-C16) + Diphosphate  (cytosol)
   Genes: g.212219.CDS.1397

93. isohexadecanoyl-CDPdiacylglycerolsn-glycerol-3-phosphate 3-phosphatidyltransferase
   CDP-1,2-diisohexadecanoylglycerol (14-methyl-pentadecanoyl, iso-C16) + Glycerol 3-phosphate → CMP + H+ + Phosphatidylglycerophosphate (14-methylpentadecanoyl, iso-C16)  (cytosol)
   Genes: g.212219.CDS.1548

94. isoheptadecanoyl-glycerol-3-phosphate O-acyltransferase
   Glycerol 3-phosphate + fa11coa, Iso-C17:0 CoA Isoheptadecanoyl-CoA → 1-isoheptadecanoyl-sn-glycerol 3-phosphate (15-methyl-hexadecanoyl, iso-C17) + CoA  (cytosol)
   Genes: unknown gene and g.212219.CDS.1236

95. isoheptadecanoyl-1-acylglycerol-3-phosphate O-acyltransferase
   1-isoheptadecanoyl-sn-glycerol 3-phosphate (15-methyl-hexadecanoyl, iso-C17) + fa11coa, Iso-C17:0 CoA Isoheptadecanoyl-CoA → CoA + 1,2-diisoheptadecanoyl-sn-glycerol 3-phosphate (15-methyl-hexadecanoyl, iso-C17)  (cytosol)
   Genes: g.212219.CDS.312

96. isoheptadecanoyl-phosphatidate cytidylyltransferase
   CTP + H+ + 1,2-diisoheptadecanoyl-sn-glycerol 3-phosphate (15-methyl-hexadecanoyl, iso-C17) → CDP-1,2-diisoheptadecanoylglycerol (15-methyl-hexadecanoyl, iso-C17) + Diphosphate  (cytosol)
   Genes: g.212219.CDS.1397

97. isoheptadecanoyl-CDPdiacylglycerolsn-glycerol-3-phosphate 3-phosphatidyltransferase
   CDP-1,2-diisoheptadecanoylglycerol (15-methyl-hexadecanoyl, iso-C17) + Glycerol 3-phosphate → CMP + H+ + Phosphatidylglycerophosphate (15-methyl-hexadecanoyl, iso-C17)  (cytosol)
   Genes: g.212219.CDS.1548

98. isoheptadecanoyl-Phosphatidylglycerophosphate phosphohydrolase
   H2O + Phosphatidylglycerophosphate (15-methyl-hexadecanoyl, iso-C17) → Phosphatidylglycerol (15-methyl-hexadecanoyl, iso-C17) + phosphate  (cytosol)
   Genes: unknown gene

99. isoheptadecanoyl-CDPdiacylglycerol-serine O-phosphatidyltransferase
   CDP-1,2-diisoheptadecanoylglycerol (15-methyl-hexadecanoyl, iso-C17) + L-serine → CMP + H+ + Phosphatidylserine (15-methyl-hexadecanoyl, iso-C17)  (cytosol)
   Genes: unknown gene

100. isoheptadecanoyl-phosphatidylserine decarboxylase
   H+ + Phosphatidylserine (15-methyl-hexadecanoyl, iso-C17) → CO2 + Phosphatidylethanolamine (15-methyl-hexadecanoyl, iso-C17)  (cytosol)
   Genes: unknown gene

101. isoheptadecanoyl-phosphatidic acid phosphatase
   H2O + 1,2-diisoheptadecanoyl-sn-glycerol 3-phosphate (15-methyl-hexadecanoyl, iso-C17) → 1,2-Diisoheptadecanoyl-sn-glycerol + phosphate  (cytosol)

102. isoheptadecanoyl-Diacylglycerol kinase
   1,2-Diisoheptadecanoyl-sn-glycerol + ATP → ADP + H+ + 1,2-diisoheptadecanoyl-sn-glycerol 3-phosphate (15-methyl-hexadecanoyl, iso-C17)  (cytosol)
   Genes: unknown gene

103. glycerol-3-phosphate cytidylyltransferase, EC 2.7.7.39
   CTP + Glycerol 3-phosphate + H+ → CDPglycerol + Diphosphate  (cytosol)

104. Glycerol-3-Phosphate Dehydrogenase (NAD), EC 1.1.1.8, 1.1.1.94
   Glycerol 3-phosphate + NAD+ ⇌ Dihydroxyacetone phosphate + H+ + NADH  (cytosol)
   Genes: g.212219.CDS.1509 or g.212219.CDS.1509

105. glycerol-3-phosphate dehydrogenase (NADP), EC 1.1.1.94
   Glycerol 3-phosphate + NADP+ ⇌ Dihydroxyacetone phosphate + H+ + NADPH  (cytosol)
   Genes: g.212219.CDS.1509 or g.212219.CDS.1509

106. glycerol 3 phosphate dehydrogenase FAD irreversible
   FAD + Glycerol 3-phosphate → Dihydroxyacetone phosphate + FADH2  (cytosol)
   Genes: g.212219.CDS.317

107. Phospholipase A2 (phosphatidylglycerol, n-C18:0)
   H2O + Phosphatidylglycerol (dioctadecanoyl, n-C18:0) → 1-Acyl-sn-glycero-3-phosphoglycerol (n-C18:0) + H+ + octadecanoate (n-C18:0)  (cytosol)
   Genes: unknown gene

108. Lysophospholipase L1 (2-acylglycerophosphoglycerol, n-C18:0)
   1-Acyl-sn-glycero-3-phosphoglycerol (n-C18:0) + H2O → Glycerophosphoglycerol + H+ + octadecanoate (n-C18:0)  (cytosol)
   Genes: (g.212219.CDS.1523 or g.212219.CDS.1064) or g.212219.CDS.335

109. Glycerophosphodiester phosphodiesterase (Glycerophosphoglycerol), EC 3.1.4.46
   Glycerophosphoglycerol + H2O → Glycerol 3-phosphate + Glycerol + H+  (cytosol)
   Genes: g.212219.CDS.700

110. Phosphatidylserine syntase (n-C18:0), EC 2.7.8.8
   CDP-1,2-dioctadecanoylglycerol + L-serine → CMP + H+ + phosphatidylserine (dioctadecanoyl, n-C18:0)  (cytosol)

111. Phosphatidylserine decarboxylase (n-C18:0), EC 4.1.1.65
   H+ + phosphatidylserine (dioctadecanoyl, n-C18:0) → CO2 + phosphatidylethanolamine (dioctadecanoyl, n-C18:0)  (cytosol)

112. dihydroxyacetone kinase, EC 2.7.1.29
   ATP + glycerone → ADP + Dihydroxyacetone phosphate + H+  (cytosol)
   Genes: g.212219.CDS.348 or g.212219.CDS.51

113. Glycerophosphodiester Phosphodiesterase (Glycerophosphocholine), EC 3.1.4.2, 3.1.4.46
   sn-Glycero-3-phosphocholine + H2O → Choline + Glycerol 3-phosphate + H+  (cytosol)
   Genes: g.212219.CDS.700

114. Lysophospholipase L1 (2-acylglycerophosphoethanolamine, n-C12:0)
   1-Acyl-sn-glycero-3-phosphoethanolamine (n-C12:0) + H2O → laurate + sn-Glycero-3-phosphoethanolamine + H+  (cytosol)
   Genes: (g.212219.CDS.1064 or g.212219.CDS.1523) or g.212219.CDS.335

115. Glycerophosphodiester phosphodiesterase (Glycerophosphoethanolamine), EC 3.1.4.2, 3.1.4.46
   sn-Glycero-3-phosphoethanolamine + H2O → Ethanolamine + Glycerol 3-phosphate + H+  (cytosol)
   Genes: g.212219.CDS.700

116. Lysophospholipase L1 (2-acylglycerophosphoethanolamine, n-C14:0)
   1-Acyl-sn-glycero-3-phosphoethanolamine (n-C14:0) + H2O → sn-Glycero-3-phosphoethanolamine + H+ + tetradecanoate (n-C14:0)  (cytosol)
   Genes: (g.212219.CDS.1064 or g.212219.CDS.1523) or g.212219.CDS.335

117. Lysophospholipase L1 (2-acylglycerophosphoethanolamine, n-C14:1)
   1-Acyl-sn-glycero-3-phosphoethanolamine (n-C14:1) + H2O → sn-Glycero-3-phosphoethanolamine + H+ + tetradecenoate (n-C14:1)  (cytosol)
   Genes: (g.212219.CDS.1064 or g.212219.CDS.1523) or g.212219.CDS.335

118. Lysophospholipase L1 (2-acylglycerophosphoethanolamine, n-C16:0)
   1-Acyl-sn-glycero-3-phosphoethanolamine (n-C16:0) + H2O → sn-Glycero-3-phosphoethanolamine + H+ + Hexadecanoate (n-C16:0)  (cytosol)
   Genes: (g.212219.CDS.1523 or g.212219.CDS.1064) or g.212219.CDS.335

119. Lysophospholipase L1 (2-acylglycerophosphoethanolamine, n-C16:1)
   1-Acyl-sn-glycero-3-phosphoethanolamine (n-C16:1) + H2O → sn-Glycero-3-phosphoethanolamine + H+ + Hexadecenoate (n-C16:1)  (cytosol)
   Genes: (g.212219.CDS.1523 or g.212219.CDS.1064) or g.212219.CDS.335

120. Lysophospholipase L1 (2-acylglycerophosphoethanolamine, n-C18:0)
   1-Acyl-sn-glycero-3-phosphoethanolamine (n-C18:0) + H2O → sn-Glycero-3-phosphoethanolamine + H+ + octadecanoate (n-C18:0)  (cytosol)
   Genes: (g.212219.CDS.1064 or g.212219.CDS.1523) or g.212219.CDS.335

121. Lysophospholipase L1 (2-acylglycerophosphoethanolamine, n-C18:1)
   1-Acyl-sn-glycero-3-phosphoethanolamine (n-C18:1) + H2O → sn-Glycero-3-phosphoethanolamine + H+ + octadecenoate (n-C18:1)  (cytosol)
   Genes: (g.212219.CDS.1064 or g.212219.CDS.1523) or g.212219.CDS.335

122. Lysophospholipase L1 (2-acylglycerophosphoglycerol, n-C12:0)
   1-Acyl-sn-glycero-3-phosphoglycerol (n-C12:0) + H2O → laurate + Glycerophosphoglycerol + H+  (cytosol)
   Genes: (g.212219.CDS.1523 or g.212219.CDS.1064) or g.212219.CDS.335

123. Lysophospholipase L1 (2-acylglycerophosphoglycerol, n-C14:0)
   1-Acyl-sn-glycero-3-phosphoglycerol (n-C14:0) + H2O → Glycerophosphoglycerol + H+ + tetradecanoate (n-C14:0)  (cytosol)
   Genes: (g.212219.CDS.1523 or g.212219.CDS.1064) or g.212219.CDS.335

124. Lysophospholipase L1 (2-acylglycerophosphoglycerol, n-C14:1)
   1-Acyl-sn-glycero-3-phosphoglycerol (n-C14:1) + H2O → Glycerophosphoglycerol + H+ + tetradecenoate (n-C14:1)  (cytosol)
   Genes: (g.212219.CDS.1064 or g.212219.CDS.1523) or g.212219.CDS.335

125. Lysophospholipase L1 (2-acylglycerophosphoglycerol, n-C16:0)
   1-Acyl-sn-glycero-3-phosphoglycerol (n-C16:0) + H2O → Glycerophosphoglycerol + H+ + Hexadecanoate (n-C16:0)  (cytosol)
   Genes: (g.212219.CDS.1064 or g.212219.CDS.1523) or g.212219.CDS.335

126. Lysophospholipase L1 (2-acylglycerophosphoglycerol, n-C16:1)
   1-Acyl-sn-glycero-3-phosphoglycerol (n-C16:1) + H2O → Glycerophosphoglycerol + H+ + Hexadecenoate (n-C16:1)  (cytosol)
   Genes: (g.212219.CDS.1523 or g.212219.CDS.1064) or g.212219.CDS.335

127. Lysophospholipase L1 (2-acylglycerophosphoglycerol, n-C18:1)
   1-Acyl-sn-glycero-3-phosphoglycerol (n-C18:1) + H2O → Glycerophosphoglycerol + H+ + octadecenoate (n-C18:1)  (cytosol)
   Genes: (g.212219.CDS.1064 or g.212219.CDS.1523) or g.212219.CDS.335

128. Lysophospholipase L2 (2-acylglycerophosphotidate, n-C12:0), EC 3.1.1.5
   2-dodecanoyl-sn-glycerol 3-phosphate + H2O → laurate + Glycerol 3-phosphate + 2 H+  (cytosol)
   Genes: (g.212219.CDS.1064 or g.212219.CDS.1523) or g.212219.CDS.335

129. Lysophospholipase L2 (2-acylglycerophosphotidate, n-C14:0), EC 3.1.1.5
   2-tetradecanoyl-sn-glycerol 3-phosphate + H2O → Glycerol 3-phosphate + 2 H+ + tetradecanoate (n-C14:0)  (cytosol)
   Genes: (g.212219.CDS.1523 or g.212219.CDS.1064) or g.212219.CDS.335

130. Lysophospholipase L2 (2-acylglycerophosphotidate, n-C14:1), EC 3.1.1.5
   2-tetradec-7-enoyl-sn-glycerol 3-phosphate + H2O → Glycerol 3-phosphate + 2 H+ + tetradecenoate (n-C14:1)  (cytosol)
   Genes: (g.212219.CDS.1523 or g.212219.CDS.1064) or g.212219.CDS.335

131. Lysophospholipase L2 (2-acylglycerophosphotidate, n-C16:0), EC 3.1.1.5
   2-hexadecanoyl-sn-glycerol 3-phosphate + H2O → Glycerol 3-phosphate + 2 H+ + Hexadecanoate (n-C16:0)  (cytosol)
   Genes: (g.212219.CDS.1064 or g.212219.CDS.1523) or g.212219.CDS.335

132. Lysophospholipase L2 (2-acylglycerophosphotidate, n-C16:1)
   2-hexadec-9-enoyl-sn-glycerol 3-phosphate + H2O → Glycerol 3-phosphate + 2 H+ + Hexadecenoate (n-C16:1)  (cytosol)
   Genes: (g.212219.CDS.1523 or g.212219.CDS.1064) or g.212219.CDS.335

133. Lysophospholipase L2 (2-acylglycerophosphotidate, n-C18:0), EC 3.1.1.5
   2-octadecanoyl-sn-glycerol 3-phosphate + H2O → Glycerol 3-phosphate + 2 H+ + octadecanoate (n-C18:0)  (cytosol)
   Genes: (g.212219.CDS.1523 or g.212219.CDS.1064) or g.212219.CDS.335

134. Lysophospholipase L2 (2-acylglycerophosphotidate, n-C18:1)
   2-octadec-11-enoyl-sn-glycerol 3-phosphate + H2O → Glycerol 3-phosphate + 2 H+ + octadecenoate (n-C18:1)  (cytosol)
   Genes: (g.212219.CDS.1064 or g.212219.CDS.1523) or g.212219.CDS.335

135. Lysophospholipase L2 (2-acylglycerophosphoethanolamine, n-C12:0)
   2-Acyl-sn-glycero-3-phosphoethanolamine (n-C12:0) + H2O → laurate + sn-Glycero-3-phosphoethanolamine + H+  (cytosol)
   Genes: (g.212219.CDS.1523 or g.212219.CDS.1064) or g.212219.CDS.335

136. Lysophospholipase L2 (2-acylglycerophosphoethanolamine, n-C14:0)
   2-Acyl-sn-glycero-3-phosphoethanolamine (n-C14:0) + H2O → sn-Glycero-3-phosphoethanolamine + H+ + tetradecanoate (n-C14:0)  (cytosol)
   Genes: (g.212219.CDS.1064 or g.212219.CDS.1523) or g.212219.CDS.335

137. Lysophospholipase L2 (2-acylglycerophosphoethanolamine, n-C14:1)
   2-Acyl-sn-glycero-3-phosphoethanolamine (n-C14:1) + H2O → sn-Glycero-3-phosphoethanolamine + H+ + tetradecenoate (n-C14:1)  (cytosol)
   Genes: (g.212219.CDS.1523 or g.212219.CDS.1064) or g.212219.CDS.335

138. Lysophospholipase L2 (2-acylglycerophosphoethanolamine, n-C16:0), EC 3.1.1.5
   2-Acyl-sn-glycero-3-phosphoethanolamine (n-C16:0) + H2O → sn-Glycero-3-phosphoethanolamine + H+ + Hexadecanoate (n-C16:0)  (cytosol)
   Genes: (g.212219.CDS.1523 or g.212219.CDS.1064) or g.212219.CDS.335

139. Lysophospholipase L2 (2-acylglycerophosphoethanolamine, n-C16:1)
   2-Acyl-sn-glycero-3-phosphoethanolamine (n-C16:1) + H2O → sn-Glycero-3-phosphoethanolamine + H+ + Hexadecenoate (n-C16:1)  (cytosol)
   Genes: (g.212219.CDS.1523 or g.212219.CDS.1064) or g.212219.CDS.335

140. Lysophospholipase L2 (2-acylglycerophosphoethanolamine, n-C18:0), EC 3.1.1.5
   2-Acyl-sn-glycero-3-phosphoethanolamine (n-C18:0) + H2O → sn-Glycero-3-phosphoethanolamine + H+ + octadecanoate (n-C18:0)  (cytosol)
   Genes: (g.212219.CDS.1523 or g.212219.CDS.1064) or g.212219.CDS.335

141. Lysophospholipase L2 (2-acylglycerophosphoethanolamine, n-C18:1)
   2-Acyl-sn-glycero-3-phosphoethanolamine (n-C18:1) + H2O → sn-Glycero-3-phosphoethanolamine + H+ + octadecenoate (n-C18:1)  (cytosol)
   Genes: (g.212219.CDS.1523 or g.212219.CDS.1064) or g.212219.CDS.335

142. Lysophospholipase L2 (2-acylglycerophosphoglycerol, n-C12:0)
   2-Acyl-sn-glycero-3-phosphoglycerol (n-C12:0) + H2O → laurate + Glycerophosphoglycerol + H+  (cytosol)
   Genes: (g.212219.CDS.1523 or g.212219.CDS.1064) or g.212219.CDS.335

143. Lysophospholipase L2 (2-acylglycerophosphoglycerol, n-C14:0)
   2-Acyl-sn-glycero-3-phosphoglycerol (n-C14:0) + H2O → Glycerophosphoglycerol + H+ + tetradecanoate (n-C14:0)  (cytosol)
   Genes: (g.212219.CDS.1523 or g.212219.CDS.1064) or g.212219.CDS.335

144. Lysophospholipase L2 (2-acylglycerophosphoglycerol, n-C14:1)
   2-Acyl-sn-glycero-3-phosphoglycerol (n-C14:1) + H2O → Glycerophosphoglycerol + H+ + tetradecenoate (n-C14:1)  (cytosol)
   Genes: (g.212219.CDS.1064 or g.212219.CDS.1523) or g.212219.CDS.335

145. Lysophospholipase L2 (2-acylglycerophosphoglycerol, n-C16:0)
   2-Acyl-sn-glycero-3-phosphoglycerol (n-C16:0) + H2O → Glycerophosphoglycerol + H+ + Hexadecanoate (n-C16:0)  (cytosol)
   Genes: (g.212219.CDS.1064 or g.212219.CDS.1523) or g.212219.CDS.335

146. Lysophospholipase L2 (2-acylglycerophosphoglycerol, n-C16:1)
   2-Acyl-sn-glycero-3-phosphoglycerol (n-C16:1) + H2O → Glycerophosphoglycerol + H+ + Hexadecenoate (n-C16:1)  (cytosol)
   Genes: (g.212219.CDS.1064 or g.212219.CDS.1523) or g.212219.CDS.335

147. Lysophospholipase L2 (2-acylglycerophosphoglycerol, n-C18:0)
   2-Acyl-sn-glycero-3-phosphoglycerol (n-C18:0) + H2O → Glycerophosphoglycerol + H+ + octadecanoate (n-C18:0)  (cytosol)
   Genes: (g.212219.CDS.1523 or g.212219.CDS.1064) or g.212219.CDS.335

148. Lysophospholipase L2 (2-acylglycerophosphoglycerol, n-C18:1)
   2-Acyl-sn-glycero-3-phosphoglycerol (n-C18:1) + H2O → Glycerophosphoglycerol + H+ + octadecenoate (n-C18:1)  (cytosol)
   Genes: (g.212219.CDS.1064 or g.212219.CDS.1523) or g.212219.CDS.335

149. Malonyl-ACP synthase
   Acetoacetyl-ACP + CO2 + CoA → Acetyl-CoA + H+ + Malonyl-[acyl-carrier protein]  (cytosol)
   Genes: unknown gene

150. apolipoprotein N acyl transferase
   Acetyl-CoA + H2O + 2,3,4,5-Tetrahydrodipicolinate ⇌ N Acetyl L 2 amino 6 oxopimelate + CoA  (cytosol)
   Genes: g.212219.CDS.441

151. Phosphoethanolamine Cytidyltransferase, EC 2.7.7.14
   CTP + O-phosphonatoethanaminium(1-) + H+ → CDP-ethanolamine(1-) + Diphosphate  (cytosol)
   Genes: g.212219.CDS.1241

Subsystem: Glycerophospholipid metabolism